iGC535_Phenol (cristalzucsd/Nitrosomonaseuropaea): Tyrosine, Tryptophan, and Phenylalanine Metabolism
Organism: an organism or community that the file does not name
19 reactions and 20 genes.
The model file names no subsystems; reactions are grouped by the subsystem or pathway that their identifiers have in BiGG, VMH, KEGG or MetaCyc, so a group may be only a fragment of its pathway.

- D-Erythrose 4-phosphate + H2O + Phosphoenolpyruvate → 2-Dehydro-3-deoxy-D-arabino-heptonate 7-phosphate + Phosphate in the cytosol. 3-deoxy-D-arabino-heptulosonate 7-phosphate synthetase (EC 2.5.1.54), encoded by ALW85_RS04350.
- 2-Dehydro-3-deoxy-D-arabino-heptonate 7-phosphate → 3-Dehydroquinate + Phosphate in the cytosol. 3-dehydroquinate synthase (EC 4.2.3.4), encoded by ALW85_RS10315.
- 3-Dehydroquinate ⇌ 3-Dehydroshikimate + H2O in the cytosol. 3-dehydroquinate dehydratase, irreversible (EC 4.2.1.10), encoded by ALW85_RS03410.
- 3-Dehydroshikimate + H+ + NADPH ⇌ NADP+ + Shikimate in the cytosol. Shikimate dehydrogenase (EC 1.1.1.25, 1.1.1.282), encoded by ALW85_RS08495.
- ATP + Shikimate → ADP + H+ + Shikimate 5-phosphate in the cytosol. Shikimate kinase (EC 2.7.1.71), encoded by ALW85_RS10310.
- Phosphoenolpyruvate + Shikimate 5-phosphate ⇌ 5-O-(1-Carboxyvinyl)-3-phosphoshikimate + Phosphate in the cytosol. 3-phosphoshikimate 1-carboxyvinyltransferase (EC 2.5.1.19), encoded by ALW85_RS10215.
- 5-O-(1-Carboxyvinyl)-3-phosphoshikimate → Chorismate + Phosphate in the cytosol. Chorismate synthase (EC 4.2.3.5), encoded by ALW85_RS09775.
- Chorismate + L-Glutamine → Anthranilate + L-Glutamate + H+ + Pyruvate in the cytosol. Anthranilate synthase (EC 4.1.3.27), encoded by ALW85_RS00085 and ALW85_RS11225.
- Anthranilate + 5-Phospho-alpha-D-ribose 1-diphosphate → Diphosphate + N-(5-Phospho-D-ribosyl)anthranilate in the cytosol. Anthranilate phosphoribosyltransferase (EC 2.4.2.18), encoded by ALW85_RS00080.
- N-(5-Phospho-D-ribosyl)anthranilate ⇌ 1-(2-Carboxyphenylamino)-1-deoxy-D-ribulose 5-phosphate in the cytosol. Phosphoribosylanthranilate isomerase (irreversible) (EC 5.3.1.24), encoded by ALW85_RS03615.
- 1-(2-Carboxyphenylamino)-1-deoxy-D-ribulose 5-phosphate + H+ → C'-(3-Indolyl)-glycerol 3-phosphate + CO2 + H2O in the cytosol. Indole-3-glycerol-phosphate synthase (EC 4.1.1.48), encoded by ALW85_RS00075.
- C'-(3-Indolyl)-glycerol 3-phosphate + L-Serine → Glyceraldehyde 3-phosphate + H2O + L-Tryptophan in the cytosol. Tryptophan synthase (indoleglycerol phosphate) (EC 4.2.1.20), encoded by ALW85_RS03620 and ALW85_RS03625.
- C'-(3-Indolyl)-glycerol 3-phosphate → Glyceraldehyde 3-phosphate + Indole in the cytosol. Tryptophan synthase (indoleglycerol phosphate) (EC 4.1.2.8, 4.2.1.20), encoded by ALW85_RS03620 and ALW85_RS03625.
- Indole + L-Serine → H2O + L-Tryptophan in the cytosol. Tryptophan synthase (indole) (EC 4.2.1.122, 4.2.1.20), encoded by ALW85_RS03620 and ALW85_RS03625.
- 2-Oxoglutarate + L-Phenylalanine ⇌ L-Glutamate + Phenylpyruvate in the cytosol. Phenylalanine transaminase (EC 2.6.1.1, 2.6.1.5, 2.6.1.57), encoded by ALW85_RS04105 or ALW85_RS09855 or ALW85_RS01775 or ALW85_RS03390.
- 2-Oxoglutarate + L-Tyrosine ⇌ 3-(4-Hydroxyphenyl)pyruvate + L-Glutamate in the cytosol. Tyrosine transaminase (EC 2.6.1.1, 2.6.1.5, 2.6.1.57), encoded by ALW85_RS04105 or ALW85_RS03390 or ALW85_RS01775.
- Chorismate → Prephenate in the cytosol. Chorismate mutase (EC 5.4.99.5), encoded by ALW85_RS01770.
- NAD+ + Prephenate → 3-(4-Hydroxyphenyl)pyruvate + CO2 + NADH in the cytosol. Prephenate dehydrogenase (EC 1.3.1.12), encoded by ALW85_RS01780.
- H+ + Prephenate → CO2 + H2O + Phenylpyruvate in the cytosol. Prephenate dehydratase (EC 4.2.1.51, 4.2.1.91), encoded by ALW85_RS01770.

Genes: ALW85_RS00080, ALW85_RS00085, ALW85_RS11225, ALW85_RS01770, ALW85_RS09775, ALW85_RS04350, ALW85_RS03410, ALW85_RS10315, ALW85_RS00075, ALW85_RS04105, ALW85_RS09855, ALW85_RS01775, ALW85_RS03390, ALW85_RS01780, ALW85_RS03615, ALW85_RS10215, ALW85_RS08495, ALW85_RS10310, ALW85_RS03620, ALW85_RS03625